CoA synthesis in Escherichia coli KTE39
Subsystem of AGORA2 Escherichia coli KTE39, a genome-scale metabolic model of Escherichia coli KTE39, version 2.01. It holds 13 reactions and 11 genes.

1. ATP:Pantothenate 4-Phosphotransferase (r0578), EC 2.7.1.33
   ATP + pantetheine ⇌ ADP + proton + Pantetheine 4-phosphate  (cytosol)
   Genes: 1169356.3.4996_7.peg

2. Phosphopantetheine Adenylyltransferase (Ec 2.7.7.3) (PTPAT)
   ATP + proton + Pantetheine 4-phosphate → Dephospho-CoA + Diphosphate  (cytosol)
   Genes: 1169356.3.4550_15.peg

3. Dephospho Coenzyme A Kinase (DPCOAK), EC 2.7.1.24
   ATP + Dephospho-CoA → ADP + Coenzyme A + proton  (cytosol)
   Genes: 1169356.3.614_12.peg

4. 2 dehydropantoate formaldehyde lyase 3 methyl 2 oxobutanoate forming (2DHPL)
   2-Dehydropantoate ⇌ 3-methyl-2-oxobutanoate + formaldehyde  (cytosol)
   Genes: WG9_RS00495

5. 3-methyl-2-oxobutanoate hydroxymethyltransferase (MOHMT), EC 2.1.2.11
   3-methyl-2-oxobutanoate + Water + 5,10-Methylenetetrahydrofolate → 2-Dehydropantoate + 5,6,7,8-Tetrahydrofolate  (cytosol)
   Genes: 1169356.3.649.peg

6. 2-dehydropantoate 2-reductase (DPR), EC 1.1.1.169
   2-Dehydropantoate + proton + Nicotinamide adenine dinucleotide phosphate - reduced → Nicotinamide adenine dinucleotide phosphate + (R)-Pantoate  (cytosol)
   Genes: 1169356.3.1019.peg

7. pantothenate synthase (PANTS), EC 6.3.2.1
   beta-alanine + ATP + (R)-Pantoate → AMP + proton + (R)-Pantothenate + Diphosphate  (cytosol)
   Genes: 1169356.3.648.peg

8. Pantothenate Kinase (PNTK), EC 2.7.1.33
   ATP + (R)-Pantothenate → D-4-Phosphopantothenate + ADP + proton  (cytosol)
   Genes: 1169356.3.4996_7.peg

9. Phosphopantothenate-Cysteine Ligase (PPNCL3), EC 6.3.2.-, 6.3.2.5
   D-4-Phosphopantothenate + ATP + L-cysteine → N-((R)-4-Phosphopantothenoyl)-L-cysteine + AMP + proton + Diphosphate  (cytosol)
   Genes: WG9_RS02705

10. Phosphopantothenoylcysteine Decarboxylase (PPCDC), EC 4.1.1.36
   N-((R)-4-Phosphopantothenoyl)-L-cysteine + proton → Carbon dioxide + Pantetheine 4-phosphate  (cytosol)
   Genes: 1169356.3.4555.peg

11. (R)-4-Phosphopantothenate:L-Cysteine Ligase Ec:6.3.2.5 (r0671)
   D-4-Phosphopantothenate + CTP + L-cysteine → N-((R)-4-Phosphopantothenoyl)-L-cysteine + CMP + proton + Diphosphate  (cytosol)
   Genes: 1169356.3.4555.peg

12. acyl-carrier protein synthase (ACPS1), EC 2.7.8.7
   apoprotein + Coenzyme A → acyl carrier protein + proton + adenosine 3,5-bismonophosphate(4-)  (cytosol)
   Genes: WG9_RS08305

13. [acyl-carrier-protein] phosphodiesterase (ACPpds), EC 3.1.4.14
   acyl carrier protein + Water → apoprotein + proton + Pantetheine 4-phosphate  (cytosol)
   Genes: WG9_RS19370